A KEGG organism pathway
Organism: Cutibacterium acnes TypeIA2 P.acn33 (Prokaryotes > Bacteria > Actinomycetota > Cutibacterium)
The steps and any description are KEGG's general ones. This genome's genes are matched to them by orthology.

[Reactions]
* Nicotinate D-ribonucleotide <=> Deamino-NAD+. ATP + Nicotinate D-ribonucleotide <=> Diphosphate + Deamino-NAD+ (R03005, EC 2.7.7.18). Catalysed by nicotinate-nucleotide adenylyltransferase: TIA2EST2_04125.
* Deamino-NAD+ => NAD+. ATP + Deamino-NAD+ + L-Glutamine + H2O <=> AMP + Diphosphate + NAD+ + L-Glutamate (R00257, EC 6.3.5.1). Catalysed by NAD+ synthase (glutamine-hydrolysing): TIA2EST2_11015.
* Succinate semialdehyde => Succinate. Succinate semialdehyde + NAD+ + H2O <=> Succinate + NADH + H+ (R00713, EC 1.2.1.16). Catalysed by succinate-semialdehyde dehydrogenase / glutarate-semialdehyde dehydrogenase: TIA2EST2_00375.
* Succinate semialdehyde => Succinate. Succinate semialdehyde + NADP+ + H2O <=> Succinate + NADPH + H+ (R00714, EC 1.2.1.16, 1.2.1.79). Catalysed by succinate-semialdehyde dehydrogenase / glutarate-semialdehyde dehydrogenase: TIA2EST2_00375.
* Nicotinate D-ribonucleotide <=> Nicotinate. Nicotinate D-ribonucleotide + Diphosphate + ADP + Orthophosphate <=> Nicotinate + 5-Phospho-alpha-D-ribose 1-diphosphate + ATP + H2O + H+ (R01724, EC 6.3.4.21). Catalysed by nicotinate phosphoribosyltransferase: TIA2EST2_08170.
* Nicotinate D-ribonucleotide => Nicotinate D-ribonucleoside. Nicotinate D-ribonucleotide + H2O <=> Nicotinate D-ribonucleoside + Orthophosphate (R03346, EC 3.1.3.5). Catalysed by 5'-nucleotidase: TIA2EST2_10130; 5'-nucleotidase: TIA2EST2_09515.
* Nicotinate D-ribonucleoside <=> Nicotinate. Nicotinate D-ribonucleoside + Orthophosphate <=> Nicotinate + alpha-D-Ribose 1-phosphate + H+ (R02295, EC 2.4.2.1). Catalysed by purine-nucleoside phosphorylase: TIA2EST2_08380.
* Deamino-NAD+ => Nicotinate D-ribonucleotide. Deamino-NAD+ + H2O <=> AMP + Nicotinate D-ribonucleotide (R03004, EC 3.6.1.22). Catalysed by NAD+ diphosphatase: TIA2EST2_06465.
* Nicotinamide => Nicotinate. Nicotinamide + H2O <=> Nicotinate + Ammonia (R01268, EC 3.5.1.19). Catalysed by nicotinamidase/pyrazinamidase: TIA2EST2_04850.
* NAD+ => Nicotinamide D-ribonucleotide. NAD+ + H2O <=> AMP + Nicotinamide D-ribonucleotide (R00103, EC 3.6.1.22). Catalysed by NAD+ diphosphatase: TIA2EST2_06465.
* Nicotinamide D-ribonucleotide <=> NAD+. ATP + Nicotinamide D-ribonucleotide <=> Diphosphate + NAD+ (R00137, EC 2.7.7.18). Catalysed by nicotinate-nucleotide adenylyltransferase: TIA2EST2_04125.
* NAD+ => NADP+. ATP + NAD+ <=> ADP + NADP+ (R00104, EC 2.7.1.23). Catalysed by NAD+ kinase: ppnK (TIA2EST2_06865).
* NAD+ => Nicotinamide. NAD+ + Histone N6-acetyl-L-lysine + H2O <=> Nicotinamide + Histone-L-lysine + O-Acetyl-ADP-ribose + H+ (R10633, EC 2.3.1.286). Catalysed by NAD-dependent protein deacetylase/lipoamidase: TIA2EST2_10535.
* NAD+ => Nicotinamide. NAD+ + Protein N6-acetyl-L-lysine + H2O <=> Nicotinamide + Protein lysine + O-Acetyl-ADP-ribose + H+ (R10634, EC 2.3.1.286). Catalysed by NAD-dependent protein deacetylase/lipoamidase: TIA2EST2_10535.
* NAD+ <=> NADP+. NADPH + NAD+ + H+ <=> NADP+ + NADH + H+ (R13176, EC 7.1.1.1). Catalysed by proton-translocating NAD(P)+ transhydrogenase subunit alpha: pntA (TIA2EST2_03080); proton-translocating NAD(P)+ transhydrogenase subunit beta: TIA2EST2_03085.
* Nicotinamide D-ribonucleotide => Nicotinate D-ribonucleotide. Nicotinamide D-ribonucleotide + H2O <=> Nicotinate D-ribonucleotide + Ammonia (R02322, EC 3.5.1.42). Catalysed by nicotinamide-nucleotide amidase: TIA2EST2_04920.
* Nicotinamide D-ribonucleotide => Nicotinamide-beta-riboside. Nicotinamide D-ribonucleotide + H2O <=> Nicotinamide-beta-riboside + Orthophosphate (R02323, EC 3.1.3.5). Catalysed by 5'-nucleotidase: TIA2EST2_10130; 5'-nucleotidase: TIA2EST2_09515.
* Nicotinamide-beta-riboside <=> Nicotinamide. Nicotinamide-beta-riboside + Orthophosphate <=> Nicotinamide + alpha-D-Ribose 1-phosphate (R02294, EC 2.4.2.1). Catalysed by purine-nucleoside phosphorylase: TIA2EST2_08380.

This pathway is Nicotinate and nicotinamide metabolism - Cutibacterium acnes TypeIA2 P.acn33.
KEGG pathway paz00760
Class: Metabolism > Metabolism of cofactors and vitamins
